Complex Alcohol Metabolism in Saccharomyces cerevisiae S288C
Subsystem of Results_151015_negative_control_0.25_iMM904_NADcorrected_1127_FTHFLm_YPD_g_m_n_c (tlawrence3/Tasmanian-Devil), a genome-scale metabolic model of Saccharomyces cerevisiae S288C. It holds 16 reactions and 14 genes.
The model file names no subsystems; reactions are grouped by the subsystem or pathway that their identifiers have in BiGG, VMH, KEGG or MetaCyc, so a group may be only a fragment of its pathway.

reaction | equation | compartment | EC | gene rule | PMID
3 Methyl 2 oxobutanoate decarboxylase | 3 Methyl 2 oxobutanoate → 2_methylpropanal + CO2 | cytosol | 4.1.1.72 | PDC5 or PDC1 or (PDC6 and PDC6) | -
Aldehyde dehydrogenase  isobutyl alcohol  NAD | 2_methylpropanal → isobutyl_alcohol | cytosol | 1.1.1.1 | ADH4 or ADH5 or SFA1 or ADH1 or ADH2 | -
Alcohol Acetyltransferase  isobutyl alcohol | Acetyl_CoA + isobutyl_alcohol → Coenzyme_A + isobutyl_acetate | cytosol | - | ATF1 or ATF2 | -
Isobutyl acetate hydrolyzing esterase | isobutyl_acetate → Acetate + isobutyl_alcohol | cytosol | 3.1 | IAH1 | -
3 Methyl 2 oxopentanoate decarboxylase | S 3 Methyl 2 oxopentanoate → 2_methylbutyraldehyde + CO2 | cytosol | 4.1.1.72 | PDC1 or THI3 or PDC5 or PDC6 or ARO10 | -
Aldehyde dehydrogenase  2 methylbutanol  NAD | 2_methylbutyraldehyde → 2 methyl 1 butanol | cytosol | 1.1.1.1, 1.1.1.2 | ADH5 or ADH2 or SFA1 or ADH4 or ADH1 | -
Alcohol Acetyltransferase  2 methylbutanol | 2 methyl 1 butanol + Acetyl_CoA → 2 methylbutyl acetate + Coenzyme_A | cytosol | - | ATF1 or ATF2 | -
Aldehyde dehydrogenase  2 methylbutanol  NAD   mitochondrial | 2_methylbutyraldehyde → 2 methyl 1 butanol | mitochondrion | 1.1.1.1, 1.1.1.2 | ADH3 | -
Aldehyde dehydrogenase  isobutyl alcohol  NAD   mitochondrial | 2_methylpropanal → isobutyl_alcohol | mitochondrion | 1.1.1.1 | ADH3 | -
Aldehyde dehydrogenase  2 phenylethanol  NAD | Phenylacetaldehyde → 2_phenylethanol | cytosol | 1.1.1.1, 1.1.1.90 | ADH4 or ADH2 or SFA1 or ADH1 or ADH5 | -
Alcohol Acetyltransferase  Phenylethanol alcohol | 2_phenylethanol + Acetyl_CoA → Coenzyme_A + Phenethyl_acetate | cytosol | 2.3.1.224 | ATF1 or ATF2 | -
Aldehyde dehydrogenase  2 phenylethanol  NAD   mitochondrial | Phenylacetaldehyde → 2_phenylethanol | mitochondrion | 1.1.1.1, 1.1.1.90 | ADH3 | -
Isoamyl acetate hydrolyzing esterase | isoamyl_acetate → Acetate + Isoamyl_alcohol | cytosol | 3.1 | IAH1 | -
Alcohol Acetyltransferase  isoamyl alcohol | Acetyl_CoA + Isoamyl_alcohol → Coenzyme_A + isoamyl_acetate | cytosol | 2.3.1.84 | ATF1 or ATF2 | -
Ethyl acetate hydrolyzing esterase | Acetic_ester → Acetate + Ethanol | cytosol | - | IAH1 | -
Alcohol Acetyltransferase  ethanol | Acetyl_CoA + Ethanol → Acetic_ester + Coenzyme_A | cytosol | - | ATF1 or ATF2 | -